m9-EX_fer_e:2.91Context_Model (extrevaro/e-merlin): Lipopolysaccharide Biosynthesis / Recycling
Organism: Pseudomonas putida KT2440
9 reactions and 8 genes.
The model file names no subsystems; reactions are grouped by the subsystem or pathway that their identifiers have in BiGG, VMH, KEGG or MetaCyc, so a group may be only a fragment of its pathway.

1. 3-deoxy -D-manno-octulosonic -acid 8-phosphate synthase (KDOPS), EC 2.5.1.55
   D-Arabinose 5-phosphate + H2O + Phosphoenolpyruvate -> 3-Deoxy-D-manno-octulosonate 8-phosphate + Phosphate  (cytosol)
   Genes: PP_1611 or PP_1807

2. 3-deoxy-manno-octulosonate-8-phosphatase (KDOPP), EC 3.1.3.45
   H2O + 3-Deoxy-D-manno-octulosonate 8-phosphate -> 3-Deoxy-D-manno-2-octulosonate + Phosphate  (cytosol)
   Genes: PP_0956

3. 3-deoxy-manno-octulosonate cytidylyltransferase (KDOCT2), EC 2.7.7.38
   CTP C9H12N3O14P3 + 3-Deoxy-D-manno-2-octulosonate -> CMP-3-deoxy-D-manno-octulosonate + Diphosphate  (cytosol)
   Genes: PP_1902

4. Sedoheptulose 7-phosphate isomerase (S7PI), EC 5.3.1.28
   Sedoheptulose 7-phosphate -> D-Glycero-D-manno-heptose 7-phosphate  (cytosol)
   Genes: PP_1323

5. D-glycero-D-manno-heptose 7-phosphate kinase (GMHEPK)
   ATP C10H12N5O13P3 + D-Glycero-D-manno-heptose 7-phosphate -> ADP C10H12N5O10P2 + D-Glycero-D-manno-heptose 1,7-bisphosphate + H+  (cytosol)
   Genes: PP_4934

6. D-glycero-D-manno-heptose 1,7-bisphosphate phosphatase (GMHEPPA)
   D-Glycero-D-manno-heptose 1,7-bisphosphate + H2O -> D-Glycero-D-manno-heptose 1-phosphate + Phosphate  (cytosol)
   Genes: PP_0059

7. D-glycero-D-manno-hepose 1-phosphate adenyltransferase (GMHEPAT), EC 2.7.7.70
   ATP C10H12N5O13P3 + D-Glycero-D-manno-heptose 1-phosphate + H+ -> ADP-D-glycero-D-manno-heptose + Diphosphate  (cytosol)
   Genes: PP_4934

8. ADP-D-glycero-D-manno-heptose epimerase (AGMHE), EC 5.1.3.20
   ADP-D-glycero-D-manno-heptose -> ADP-L-glycero-D-manno-heptose  (cytosol)
   Genes: PP_0501

9. Undecaprenyl phosphate transport (cytoplasm to periplasm) (UDCPPtppi)
   Undecaprenyl phosphate [periplasm] -> Undecaprenyl phosphate [cytosol]

Genes: PP_4934, PP_0059, PP_1902, PP_0956, PP_1611, PP_1807, PP_1323, PP_0501